One subsystem of EMBL GEMs Ruminococcus champanellensis 18P13 JCM 17042 type strain 18P13, a genome-scale metabolic model of Ruminococcus champanellensis 18P13 JCM 17042 type strain 18P13: 3 reactions and 3 genes.
The model file names no subsystems; reactions are grouped by the subsystem or pathway that their identifiers have in BiGG, VMH, KEGG or MetaCyc, so a group may be only a fragment of its pathway.

1. DCMP deaminase, EC 3.5.4.12
   DCMP + H+ + H2O <-> DUMP + Ammonium  (cytosol)
   Genes: RUM_RS03010

2. Pyrimidine-nucleoside phosphorylase (cytosine), EC 2.4.2.2
   Cytosine + Alpha-D-Ribose 1-phosphate -> Cytidine + Phosphate  (cytosol)
   Genes: RUM_RS11620

3. Uridine kinase (ITP:Uridine), EC 2.7.1.48
   ITP + Uridine -> H+ + IDP + UMP  (cytosol)
   Genes: WP_081459980.1

Subsystem: Pyrimidine metabolism